One subsystem of kegg_model (ArnaudBelcour/kegg2bipartitegraph), a genome-scale metabolic model of an organism or community that the file does not name: 6 reactions and 6 genes.

- GTP + H2O => Formamidopyrimidine nucleoside triphosphate in the cytosol. GTP 8,9-hydrolase, encoded by K01495 or K09007 or K22391.
- Formamidopyrimidine nucleoside triphosphate + H2O => 2,5-Diaminopyrimidine nucleoside triphosphate + Formate in the cytosol. formamidopyrimidine nucleoside triphosphate amidohydrolase, encoded by K01495 or K09007 or K22391.
- 2,5-Diaminopyrimidine nucleoside triphosphate => 2,5-Diamino-6-(5'-triphosphoryl-3',4'-trihydroxy-2'-oxopentyl)-amino-4-oxopyrimidine in the cytosol. 2,5-diaminopyrimidine nucleoside triphosphate mutase, encoded by K01495 or K09007 or K22391.
- 7,8-Dihydroneopterin 3'-triphosphate => 6-Pyruvoyltetrahydropterin + Triphosphate in the cytosol. 2-amino-4-hydroxy-6-(erythro-1,2,3-trihydroxypropyl) dihydropteridine triphosphate lyase, encoded by K01737 or K22101.
- Tetrahydrobiopterin + 2 NADP+ => 6-Pyruvoyltetrahydropterin + 2 NADPH + 2 H+ in the cytosol. tetrahydrobiopterin:NADP+ oxidoreductase (6-pyruvoyltetrahydropterin-forming), encoded by K00072.
- 7,8-Dihydroneopterin 3'-triphosphate + H2O => 2,5-Diamino-6-(5'-triphosphoryl-3',4'-trihydroxy-2'-oxopentyl)-amino-4-oxopyrimidine in the cytosol. 2-amino-4-hydroxy-6-(erythro-1,2,3-trihydroxypropyl) dihydropteridine triphosphate hydrolase, encoded by K01495 or K09007 or K22391.

Subsystem: Tetrahydrobiopterin biosynthesis, GTP => BH4